One subsystem of 73030.0 (lanl/friendlyNets), a genome-scale metabolic model of Dechloromonas agitata: 3 reactions and 3 genes.
The model file names no subsystems; reactions are grouped by the subsystem or pathway that their identifiers have in BiGG, VMH, KEGG or MetaCyc, so a group may be only a fragment of its pathway.

1. alanine racemase, EC 5.1.1.1
   L-Alanine <-> D-Alanine  (cytosol)
   Genes: MBF1165423.1

2. D-Alanine:2-oxoglutarate aminotransferase, EC 2.6.1.21
   D-Alanine + 2-Oxoglutarate <-> D-Glutamate + Pyruvate  (cytosol)
   Genes: MBF1164736.1

3. D-AlanineD-Alanine ligase (ADP-forming), EC 6.3.2.4
   ATP + 2 D-Alanine -> ADP + Phosphate + H+ + Ala-Ala  (cytosol)
   Genes: MBF1163860.1

Subsystem: D-Alanine metabolism